glycolysis V (Pyrococcus) in an organism or community that the file does not name
Subsystem of miBC2022_Anaerotardibacter_muris_CLA_AA_M13-draft (thh32/MiMiC2), a genome-scale metabolic model of an organism or community that the file does not name. It holds 8 reactions and 3 genes.

1. 2-phospho-D-glycerate hydro-lyase (phosphoenolpyruvate-forming), EC 4.2.1.11
   2-Phospho-D-glycerate ⇌ H2O + Phosphoenolpyruvate  (cytosol)
   Genes: NODE_2_length_297936_cov_54.711142_126005_124716

2. D-glucose-6-phosphate aldose-ketose-isomerase, EC 5.3.1.9
   D-glucose-6-phosphate ⇌ D-fructose-6-phosphate  (cytosol)

3. beta-D-Glucose 6-phosphate ketol-isomerase, EC 5.3.1.9
   beta-D-Glucose 6-phosphate ⇌ D-fructose-6-phosphate  (cytosol)

4. D-glyceraldehyde-3-phosphate aldose-ketose-isomerase, EC 5.3.1.1
   Glyceraldehyde3-phosphate ⇌ Glycerone-phosphate  (cytosol)
   Genes: NODE_3_length_236490_cov_50.923722_97970_98716

5. 2-Phospho-D-glycerate 2,3-phosphomutase, EC 5.4.2.12
   2-Phospho-D-glycerate ⇌ 3-Phosphoglycerate  (cytosol)
   Genes: NODE_3_length_236490_cov_50.923722_98782_100302

6. alpha-D-Glucose 6-phosphate ketol-isomerase, EC 5.3.1.9
   D-glucose-6-phosphate ⇌ beta-D-Glucose 6-phosphate  (cytosol)

7. 3-Phospho-D-erythronate hydro-lyase, EC 4.2.1.11
   3-Phospho-D-erythronate ⇌ H2O + Phosphoenol-4-deoxy-3-tetrulosonate  (cytosol)
   Genes: NODE_2_length_297936_cov_54.711142_126005_124716

8. alpha-D-Glucose 6-phosphate ketol-isomerase, EC 5.3.1.9
   6-O-phosphonato-alpha-D-glucopyranose ⇌ 6-O-phosphonato-beta-D-fructofuranose  (cytosol)

Genes: NODE_2_length_297936_cov_54.711142_126005_124716, NODE_3_length_236490_cov_50.923722_97970_98716, NODE_3_length_236490_cov_50.923722_98782_100302